Histidine metabolism in Bacteroides fragilis 3 1 12
Subsystem of AGORA2 Bacteroides fragilis 3 1 12, a genome-scale metabolic model of Bacteroides fragilis 3 1 12, version 2.01. It holds 14 reactions and 13 genes.

1. ATP phosphoribosyltransferase (ATPPRT), EC 2.4.2.17
   ATP + 5-Phospho-alpha-D-ribose 1-diphosphate => Diphosphate + 1-(5-Phosphoribosyl)-ATP  (cytosol)
   Genes: 457424.5.3168_1.peg

2. phosphoribosyl-ATP pyrophosphatase (PRATPP), EC 3.6.1.31
   Water + 1-(5-Phosphoribosyl)-ATP => proton + Diphosphate + 1-(5-Phosphoribosyl)-AMP  (cytosol)
   Genes: 457424.5.3029_5_4.peg

3. phosphoribosyl-AMP cyclohydrolase (PRAMPC), EC 3.5.4.19
   Water + 1-(5-Phosphoribosyl)-AMP => 1-(5-Phosphoribosyl)-5-[(5-phosphoribosylamino)methylideneamino]imidazole-4-carboxamide  (cytosol)
   Genes: 457424.5.3029_5_4.peg

4. 1-(5-phosphoribosyl)-5-[(5-phosphoribosylamino)methylideneamino)imidazole-4-carboxamide isomerase (PRMICI), EC 5.3.1.16
   1-(5-Phosphoribosyl)-5-[(5-phosphoribosylamino)methylideneamino]imidazole-4-carboxamide <=> 5-[(5-phospho-1-deoxyribulos-1-ylamino)methylideneamino]-1-(5-phosphoribosyl)imidazole-4-carboxamide  (cytosol)
   Genes: 457424.5.3031_6.peg

5. Imidazole-glycerol-3-phosphate synthase (IG3PS), EC 2.4.2.-
   L-glutamine + 5-[(5-phospho-1-deoxyribulos-1-ylamino)methylideneamino]-1-(5-phosphoribosyl)imidazole-4-carboxamide => 5-Amino-1-(5-Phospho-D-ribosyl)imidazole-4-carboxamide + D-erythro-1-(Imidazol-4-yl)glycerol 3-phosphate + L-glutamate + proton  (cytosol)
   Genes: 457424.5.3032_7.peg

6. imidazoleglycerol-phosphate dehydratase (IGPDH), EC 4.2.1.19
   D-erythro-1-(Imidazol-4-yl)glycerol 3-phosphate => Water + 3-(Imidazol-4-yl)-2-oxopropyl phosphate  (cytosol)
   Genes: 457424.5.3165_11_8.peg

7. Histidinol-phosphate aminotransferase (EC 2.6.1.9) (HSTPTr)
   2-Oxoglutarate + L-Histidinol phosphate <=> L-glutamate + 3-(Imidazol-4-yl)-2-oxopropyl phosphate  (cytosol)
   Genes: 457424.5.3166_9.peg

8. histidinol-phosphatase (HISTP), EC 3.1.3.15
   Water + L-Histidinol phosphate => L-Histidinol + hydrogenphosphate  (cytosol)
   Genes: 457424.5.1856_11.peg or 457424.5.252_11.peg or 457424.5.3165_11_8.peg

9. histidinol dehydrogenase (HISTD), EC 1.1.1.23
   Water + L-Histidinol + 2 Nicotinamide adenine dinucleotide => 3 proton + L-histidine + 2 Nicotinamide adenine dinucleotide - reduced  (cytosol)
   Genes: 457424.5.3167_15.peg

10. Histidase (HISD), EC 4.3.1.3
   L-histidine => Ammonium + Urocanate  (cytosol)
   Genes: 457424.5.peg.4248

11. Urocanase (URCN), EC 4.2.1.49
   Water + Urocanate => 4-Imidazolone-5-propanoate  (cytosol)
   Genes: 457424.5.peg.4244

12. Imidazolonepropionase (IZPN), EC 3.5.2.7
   4-Imidazolone-5-propanoate + Water => N-Formimidoyl-L-glutamate + proton  (cytosol)
   Genes: 457424.5.peg.4246

13. L-histidinol:NAD+ oxidoreductase (HISTDOX)
   L-Histidinol + Nicotinamide adenine dinucleotide <=> proton + L-Histidinal + Nicotinamide adenine dinucleotide - reduced  (cytosol)
   Genes: 457424.5.peg.3167

14. L-histidinal:NAD+ oxidoreductase (HISTLOX)
   Water + L-Histidinal + Nicotinamide adenine dinucleotide => 2 proton + L-histidine + Nicotinamide adenine dinucleotide - reduced  (cytosol)
   Genes: 457424.5.peg.3167

Genes: 457424.5.3168_1.peg, 457424.5.peg.4248, 457424.5.3167_15.peg, 457424.5.peg.3167, 457424.5.1856_11.peg, 457424.5.252_11.peg, 457424.5.3165_11_8.peg, 457424.5.3166_9.peg, 457424.5.3032_7.peg, 457424.5.peg.4246, 457424.5.3029_5_4.peg, 457424.5.3031_6.peg, 457424.5.peg.4244